Biosynthesis of various plant secondary metabolites - Methanosarcina barkeri 227
KEGG pathway mbar00999
Organism: Methanosarcina barkeri 227 (Prokaryotes > Archaea > Methanobacteriota > Methanosarcina)
Derived from the reference map by orthology, which does not show that the pathway is active here.
Class: Metabolism > Biosynthesis of other secondary metabolites

Reactions
  L-Methionine => S-Adenosyl-L-methionine. Orthophosphate + Diphosphate + S-Adenosyl-L-methionine <=> ATP + L-Methionine + H2O (R00177, EC 2.5.1.6). Catalysed by S-adenosylmethionine synthetase: MSBR2_1576, MSBR2_2137.
  3-Dehydroshikimate => 3,5-Dehydroshikimate. 3-Dehydroshikimate + NADP+ <=> 3,5-Dehydroshikimate + NADPH + H+ (R12885, EC 1.1.1.25). Catalysed by shikimate dehydrogenase: MSBR2_2308.
